AGORA2 Ruminococcus bicirculans ERR1022350: Urea cycle
Organism: Ruminococcus bicirculans ERR1022350
5 reactions and 4 genes.

1. N-acetylglutamate synthase (ACGS), EC 2.3.1.1
   Acetyl-CoA + L-glutamate -> N-acetyl-L-glutamate(2-) + CoA + H+  (cytosol)
   Genes: ERR1022350.contigs.RAST.CDS.1346

2. N-acetyl-g-glutamyl-phosphate reductase (AGPR), EC 1.2.1.38
   2-acetamido-5-oxopentanoate + NADP+ + phosphate <-> N-acetyl-L-gamma-glutamyl phosphate(3-) + H+ + NADPH  (cytosol)
   Genes: ERR1022350.contigs.RAST.CDS.1347

3. L-Glutamate 5-Semialdehyde Dehydratase (Spontaneous) (G5SADs)
   L-Glutamate 5-semialdehyde -> 1-Pyrroline-5-carboxylate + H2O + H+  (cytosol)

4. ornithine carbamoyltransferase (OCBT), EC 2.1.3.3
   Carbamoyl phosphate + Ornithine <-> L-citrulline + H+ + phosphate  (cytosol)
   Genes: ERR1022350.contigs.RAST.CDS.1343

5. Spermidine Synthase (SPMS), EC 2.5.1.16
   S-Adenosylmethioninamine + Putrescine -> 5-Methylthioadenosine + H+ + Spermidine  (cytosol)
   Genes: ERR1022350.contigs.RAST.CDS.2842

Genes: ERR1022350.contigs.RAST.CDS.1346, ERR1022350.contigs.RAST.CDS.1347, ERR1022350.contigs.RAST.CDS.1343, ERR1022350.contigs.RAST.CDS.2842